Lactobacillus agilis strain UMNLA4 (Tjmoutinho/Lactobacillus), a genome-scale metabolic model of Ligilactobacillus agilis: subsystems with one or two reactions
The model file names no subsystems; reactions are grouped by the subsystem or pathway that their identifiers have in BiGG, VMH, KEGG or MetaCyc, so a group may be only a fragment of its pathway.

Limonene and pinene degradation
1. trans-2-Methyl-5-isopropylhexa-2,5-dienal dehydrogenase, EC 1.2.1.-
   H2O + NAD + trans-2-Methyl-5-isopropylhexa-2,5-dienal ⇌ NADH + 2 H+ + trans-2-Methyl-5-isopropylhexa-2,5-dienoic acid  (cytosol)
   Genes: 1601_._18_._peg_._249
2. cis-2-Methyl-5-isopropylhexa-2,5-dienal dehydrogenase, EC 1.2.1.-
   H2O + NAD + cis-2-Methyl-5-isopropylhexa-2,5-dienal ⇌ NADH + 2 H+ + cis-2-Methyl-5-isopropylhexa-2,5-dienoic acid  (cytosol)
   Genes: 1601_._18_._peg_._249

S-adenosyl-L-methionine cycle I
1. S-ribosylhomocysteine lyase, EC 4.4.1.21
   S-Ribosylhomocysteine → Homocysteine + 4-5-dihydroxy-2-3-pentanedione  (cytosol)
   Genes: 1601_._18_._peg_._1908 or 1601_._18_._peg_._1984

superpathway of purines degradation in plants
1. Guanosine aminohydrolase, EC 3.5.4.15
   H2O + H+ + Guanosine ⇌ NH3 + Xanthosine  (cytosol)
   Genes: 1601_._18_._peg_._1523

glycerol-3-phosphate to cytochrome bo oxidase electron transfer
1. sn-glycerol 3-phosphate:ubiquinone-8 oxidoreductase, EC 1.1.5.3, 1.1.99.5
   Glycerol-3-phosphate + Ubiquinone-8 → Glycerone-phosphate + Ubiquinol-8  (cytosol)
   Genes: 1601_._18_._peg_._1651
2. anaerobic glycerol-3-phosphate dehydrogenase, EC 1.1.5.3, 1.1.99.5
   Glycerol-3-phosphate + 2-Demethylmenaquinone 8 → Glycerone-phosphate + 2-Demethylmenaquinol 8  (cytosol)
   Genes: 1601_._18_._peg_._1651

(aminomethyl)phosphonate degradation
1. diphosphate phosphohydrolase, EC 3.6.1.1
   H2O + PPi → 2 Phosphate + H+  (cytosol)
   Genes: 1601_._18_._peg_._1532

beta-Alanine metabolism
1. N-Acetyl-beta-alanine amidohydrolase, EC 3.5.1.21
   H2O + N-Acetyl-beta-alanine ⇌ Acetate + beta-Alanine  (cytosol)
   Genes: 1601_._18_._peg_._1728
2. beta-alanyl-CoA ammonia-lyase (acryloyl-CoA-forming), EC 4.3.1.6
   beta-Alanyl-CoA ⇌ NH3 + Acrylyl-CoA  (cytosol)
   Genes: 1601_._18_._peg_._2081

Phosphonate and phosphinate metabolism
1. CTP:ethanolamine-phosphate cytidylyltransferase, EC 2.7.7.14
   CTP + Ciliatine ⇌ PPi + H+ + CMPciliatine  (cytosol)
   Genes: 1601_._18_._peg_._1859

Inositol phosphate metabolism
1. 1D-myo-Inositol 1-phosphate phosphohydrolase, EC 3.1.3.25
   H2O + Inositol 1-phosphate → Phosphate + L-Inositol  (cytosol)
   Genes: 1601_._18_._peg_._1214
2. 1D-myo-Inositol 4-phosphate phosphohydrolase, EC 3.1.3.25
   H2O + Inositol 4-phosphate → Phosphate + L-Inositol  (cytosol)
   Genes: 1601_._18_._peg_._1214

pyruvate fermentation to opines
1. N-(D-1-carboxyethyl)-beta-alanine:NAD+ oxidoreductase (beta-alanine-forming), EC 1.5.1.26
   H2O + NAD + beta-Alanopine ⇌ NADH + Pyruvate + H+ + beta-Alanine  (cytosol)
   Genes: 1601_._18_._peg_._2094

Phenylalanine metabolism
1. acetaldehyde:NAD+ oxidoreductase (CoA-acetylating), EC 1.2.1.10
   NAD + CoA + Acetaldehyde ⇌ NADH + Acetyl-CoA + H+  (cytosol)
   Genes: 1601_._18_._peg_._802
2. L-Phenylalanine:2-oxoglutarate aminotransferase, EC 2.6.1.1, 2.6.1.5, 2.6.1.57
   2-Oxoglutarate + L-Phenylalanine ⇌ L-Glutamate + Phenylpyruvate  (cytosol)
   Genes: 1601_._18_._peg_._1519 or 1601_._18_._peg_._1521

Fatty Acid Degradation
1. Acetyl-CoA:acetyl-CoA C-acetyltransferase, EC 2.3.1.9
   2 Acetyl-CoA ⇌ CoA + Acetoacetyl-CoA  (cytosol)
   Genes: 1601_._18_._peg_._487 or 1601_._18_._peg_._487
2. primary_alcohol:NAD+ oxidoreductase, EC 1.1.1.1, 1.1.1.71
   NAD + 1-Alcohol ⇌ NADH + H+ + RCHO  (cytosol)
   Genes: 1601_._18_._peg_._1467 or 1601_._18_._peg_._802 or 1601_._18_._peg_._873

L-proline biosynthesis II (from arginine)
1. L-Citrulline N5-carbamoyldihydrolase, EC 3.5.1.20
   H2O + 2 H+ + Citrulline ⇌ CO2 + NH3 + Ornithine  (cytosol)
   Genes: 1601_._18_._peg_._2152 or 1601_._18_._peg_._2206

poly(ribitol phosphate) wall teichoic acid biosynthesis I (B. subtilis)
1. UDP-N-acetyl-D-mannosamine:N-acetyl-beta-D-glucosaminyldiphosphoundecaprenol beta-1,4-N-acetylmannosaminyltransferase, EC 2.4.1.187
   UDP-N-acetyl-D-mannosamine + Undecaprenyl diphospho N-acetyl-glucosamine ⇌ UDP + N-Acetyl-beta-D-mannosaminyl-1,4-N-acetyl-D- glucosaminyldiphosphoundecaprenol  (cytosol)
   Genes: 1601_._18_._peg_._1730

Steroid biosynthesis
1. rxn07312, EC 2.1.1.41
   S-Adenosyl-L-methionine + Cycloartenol ⇌ S-Adenosyl-homocysteine + H+ + 24-Methylenecycloartanol  (cytosol)
   Genes: 1601_._18_._peg_._2093
2. S-Adenosyl-L-methionine:zymosterol C-methyltransferase, EC 2.1.1.41
   S-Adenosyl-L-methionine + Zymosterol ⇌ S-Adenosyl-homocysteine + H+ + Fecosterol  (cytosol)
   Genes: 1601_._18_._peg_._2093

fructan biosynthesis
1. sucrose:sucrose 1'-beta-D-fructosyltransferase, EC 2.4.1.99
   2 Sucrose ⇌ D-Glucose + 1F-beta-D-Fructosylsucrose  (cytosol)
   Genes: 1601_._18_._peg_._307

glycerol degradation I
1. glycerol transport in/out via diffusion reversible
   Glycerol [cytosol] ⇌ Glycerol [extracellular]
   Genes: 1601_._18_._peg_._1050 or 1601_._18_._peg_._1650 or 1601_._18_._peg_._2066

citrate lyase activation
1. ATP:3'-dephospho-CoA 5-triphosphoribosyltransferase, EC 2.4.2.52, 2.7.8.25
   ATP + Dephospho-CoA ⇌ Adenine + 2'-(5''-triphosphoribosyl)-3'-dephospho-CoA  (cytosol)
   Genes: 1601_._18_._peg_._13

Butirosin and neomycin biosynthesis
1. FMNH2:NAD+ oxidoreductase, EC 1.5.1.-, 1.5.1.29, 1.5.1.39
   NADH + FMN + 2 H+ → NAD + FMNH2  (cytosol)
   Genes: 1601_._18_._peg_._1040

Clavulanic acid biosynthesis
1. rxn03762, EC 2.5.1.66
   L-Arginine + Glyceraldehyde3-phosphate ⇌ Phosphate + H+ + L-N2-(2-Carboxyethyl)arginine  (cytosol)
   Genes: 1601_._18_._peg_._56 or 1601_._18_._peg_._570

Riboflavin metabolism
1. ATP:riboflavin 5'-phosphotransferase, EC 2.7.1.26
   ATP + Riboflavin ⇌ ADP + FMN + H+  (cytosol)
   Genes: 1601_._18_._peg_._1356 and 1601_._18_._peg_._1356
2. ATP:FMN adenylyltransferase, EC 2.7.7.2
   ATP + FMN → PPi + FAD  (cytosol)
   Genes: 1601_._18_._peg_._1356 and 1601_._18_._peg_._1356

Synthesis and degradation of ketone bodies
1. acetyl-CoA:acetoacetyl-CoA C-acetyltransferase (thioester-hydrolysing, carboxymethyl-forming), EC 2.3.3.10, 4.1.3.5
   H2O + Acetyl-CoA + Acetoacetyl-CoA → CoA + H+ + HMG-CoA  (cytosol)
   Genes: 1601_._18_._peg_._253

Ether lipid metabolism
1. rxn07261, EC 2.7.8.1
   CMP + 2 H+ + Plasmenylethanolamine ⇌ CDPethanolamine + 1-Alkenyl-2-acylglycerol  (cytosol)
   Genes: 1601_._18_._peg_._1187
2. CDPethanolamine:1-alkyl-2-acylglycerol ethanolaminephosphotransferase, EC 2.7.8.1
   CDPethanolamine + 1-Alkyl-2-acylglycerol ⇌ CMP + 2 H+ + 1-Alkyl-2-acylglycerophosphoethanolamine  (cytosol)
   Genes: 1601_._18_._peg_._1187

Lipoic acid metabolism
1. ATP:lipoate adenylyltransferase, EC 2.7.7.63
   ATP + Lipoate ⇌ PPi + Lipoyl-AMP  (cytosol)
   Genes: 1601_._18_._peg_._890

succinoglycan biosynthesis
1. UDP galactose:undecaprenyl-phosphate galactose phosphotransferase, EC 2.7.8.6
   UDP-galactose + Undecaprenylphosphate ⇌ UMP + alpha-D-Galactosyl-diphosphoundecaprenol  (cytosol)
   Genes: 1601_._18_._peg_._134

Polycyclic aromatic hydrocarbon degradation
1. rxn03921, EC 1.2.1.-
   H2O + NAD + 1-Hydroxy-2-naphthaldehyde ⇌ NADH + 2 H+ + 1-Hydroxy-2-naphthoate  (cytosol)
   Genes: 1601_._18_._peg_._249
2. 2-formylbenzoate:NAD+ oxidoreductase, EC 1.2.1.78
   H2O + NAD + o-Formylbenzoic acid ⇌ NADH + 2 H+ + Phthalate  (cytosol)
   Genes: 1601_._18_._peg_._249

Lysine degradation
1. 6-Amino-2-oxohexanoate cyclation
   2-Oxo-6-aminocaproate → H2O + H+ + delta1-Piperideine-2-carboxylate  (cytosol)
2. N2-(D-1-carboxylethyl)-L-lysine:NADP+ oxidoreductase (L-lysine-forming), EC 1.5.1.16
   H2O + NADP + Lysopine ⇌ NADPH + Pyruvate + L-Lysine + H+  (cytosol)
   Genes: 1601_._18_._peg_._1727

Flavone and flavonol biosynthesis
1. S-Adenosyl-L-methionine:5,7,4'-trihydroxyflavone 4'-O-methyltransferase, EC 2.1.1.75
   S-Adenosyl-L-methionine + Apigenin ⇌ S-Adenosyl-homocysteine + H+ + Acacetin  (cytosol)
   Genes: 1601_._18_._peg_._946

rubber biosynthesis
1. Farnesyl diphosphate:Isopentenyl diphosphate farnesyl cistransferase, EC 2.5.1.-
   Isopentenyldiphosphate + Farnesyldiphosphate → PPi + H+ + trans,trans,cis-Geranylgeranyl diphosphate  (cytosol)
   Genes: 1601_._18_._peg_._1369

Nitrogen metabolism
1. nitrite:NADP+ oxidoreductase, EC 1.7.1.2, 1.7.1.3
   H2O + NADP + Nitrite ⇌ NADPH + H+ + Nitrate  (cytosol)
   Genes: 1601_._18_._peg_._1696

sophoraflavanone G biosynthesis
1. dimethylallyl-diphosphate:leachianone-G 2''-dimethylallyltransferase, EC 2.5.1.71
   DMAPP + Leachianone G ⇌ PPi + H+ + Sophoraflavanone G  (cytosol)
   Genes: 1601_._18_._peg_._529

glycerol degradation V
1. Phosphoenolpyruvate:glycerone phosphotransferase, EC 2.7.1.121
   Phosphoenolpyruvate + Glycerone ⇌ Pyruvate + Glycerone-phosphate  (cytosol)
   Genes: 1601_._18_._peg_._124 or 1601_._18_._peg_._124 or 1601_._18_._peg_._123 or 1601_._18_._peg_._122

heterolactic fermentation
1. rxn11040, EC 1.1.1.343, 1.1.1.44
   NAD + 6-Phospho-D-gluconate ⇌ NADH + CO2 + D-Ribulose5-phosphate  (cytosol)
   Genes: 1601_._18_._peg_._258

Tryptophan metabolism
1. rxn03366, EC 1.2.1.-
   H2O + NADP + 5-(2'-Formylethyl)-4,6-dihydroxypicolinate ⇌ NADPH + 2 H+ + 5-(2'-Carboxyethyl)-4,6-dihydroxypicolinate  (cytosol)
   Genes: 1601_._18_._peg_._249
2. rxn03365, EC 1.2.1.-
   H2O + NAD + 5-(2'-Formylethyl)-4,6-dihydroxypicolinate ⇌ NADH + 2 H+ + 5-(2'-Carboxyethyl)-4,6-dihydroxypicolinate  (cytosol)
   Genes: 1601_._18_._peg_._249

ATP biosynthesis
1. F(1)-ATPase, EC 3.6.3.14, 7.1.2.2
   ADP [cytosol] + Phosphate [cytosol] + 4 H+ [extracellular] ⇌ H2O [cytosol] + ATP [cytosol] + 3 H+ [cytosol]
   Genes: 1601_._18_._peg_._5 and 1601_._18_._peg_._6 and 1601_._18_._peg_._7 and 1601_._18_._peg_._8 and 1601_._18_._peg_._9

Lipopolysaccharide biosynthesis
1. CTP:3-deoxy-D-manno-octulosonate cytidylyltransferase, EC 2.7.7.38
   CTP + KDO → PPi + H+ + CMP-KDO  (cytosol)
   Genes: 1601_._18_._peg_._1368

superpathway of methylglyoxal degradation
1. D-lactate dehydrogenase, EC 1.1.-.-, 1.1.2.4, 1.1.5.-
   D-Lactate + Ubiquinone-8 → Pyruvate + Ubiquinol-8  (cytosol)
   Genes: 1601_._18_._peg_._227 or 1601_._18_._peg_._537

aerobic respiration I (cytochrome c)
1. dihydronicotinamide adenine dinucleotide-coenzyme Q reductase, EC 1.6.5.2, 1.6.5.3, 1.6.5.9
   NADH + H+ + Ubiquinone-8 → NAD + Ubiquinol-8  (cytosol)
   Genes: 1601_._18_._peg_._1656 or 1601_._18_._peg_._1789 or 1601_._18_._peg_._1936

dibenzothiophene desulfurization
1. 2'-hydroxybiphenyl-2-sulfinate sulfohydrolase, EC 3.13.1.3
   H2O + 2'-Hydroxybiphenyl-2-sulfinate ⇌ Sulfite + 2-Biphenylol  (cytosol)
   Genes: 1601_._18_._peg_._661

lactose degradation II
1. 3-Ketolactose galactohydrolase, EC 3.2.1.23
   H2O + 3-Ketolactose ⇌ beta-D-Glucose + 3-Keto-beta-D-galactose  (cytosol)
   Genes: 1601_._18_._peg_._401

Carotenoid biosynthesis
1. violaxanthin-neoxanthin isomerase (epoxide-opening), EC 5.3.99.9
   Violaxanthin ⇌ Neoxanthin  (cytosol)
   Genes: 1601_._18_._peg_._1069 or 1601_._18_._peg_._1546 or 1601_._18_._peg_._1557 or 1601_._18_._peg_._24 or 1601_._18_._peg_._740
2. violaxanthin-neoxanthin isomerase (epoxide-opening), EC 5.3.99.9
   9'-cis-Neoxanthin ⇌ 9-cis-Violaxanthin  (cytosol)
   Genes: 1601_._18_._peg_._1069 or 1601_._18_._peg_._1546 or 1601_._18_._peg_._1557 or 1601_._18_._peg_._24 or 1601_._18_._peg_._740

Cyanoamino acid metabolism
1. (Z)-phenylacetaldehyde-oxime hydro-lyase, EC 4.99.1.7
   (Z)-Phenylacetaldehyde oxime ⇌ H2O + Benzyl cyanide  (cytosol)
   Genes: 1601_._18_._peg_._1339

Metabolism of xenobiotics by cytochrome P450
1. Trichloroethanol:NAD+ oxidoreductase, EC 1.1.1.1
   NADH + H+ + Chloral hydrate ⇌ H2O + NAD + Trichloroethanol  (cytosol)
   Genes: 1601_._18_._peg_._1467 or 1601_._18_._peg_._802 or 1601_._18_._peg_._873

Glycosphingolipid biosynthesis - ganglio series
1. CMP-N-acetylneuraminate:alpha-N-acetylneuraminyl-2,3-beta-D-galactoside alpha-2,8-N-acetylneuraminyltransferase, EC 2.4.99.8
   CMP-N-acetylneuraminate + GM3 ⇌ CMP + H+ + GD3  (cytosol)
   Genes: 1601_._18_._peg_._237
2. D-Galactosyl-N-acetyl-D-galactosaminyl-(N-acetylneuraminyl)-D- galactosyl-D-glucosylceramide galactohydrolase, EC 3.2.1.23
   H2O + GM1 ⇌ Galactose + GM2  (cytosol)
   Genes: 1601_._18_._peg_._401

Benzoate degradation
1. 4-Carboxymuconolactone carboxy-lyase, EC 4.1.1.44
   H+ + 4-Carboxymuconolactone → CO2 + 3-oxoadipate-enol-lactone  (cytosol)
   Genes: 1601_._18_._peg_._898
2. 4-hydroxybenzoate,NADPH:oxygen oxidoreductase (1-hydroxylating, decarboxylating), EC 1.14.13.64
   H2O + NADP + CO2 + Quinol → NADPH + O2 + 2 H+ + 4-Hydroxybenzoate  (cytosol)

L-methionine salvage from L-homocysteine
1. S-methylmethionine homocysteine transmethylase, EC 2.1.1.10
   Homocysteine + S-Methyl-L-methionine ⇌ 2 L-Methionine + H+  (cytosol)
   Genes: 1601_._18_._peg_._1992

L-lysine biosynthesis V
1. rxn04658, EC 1.2.1.-
   NADPH + H+ + N2-Acetyl-L-aminoadipyl-delta-phosphate → NADP + Phosphate + N2-Acetyl-L-aminoadipate semialdehyde  (cytosol)
   Genes: 1601_._18_._peg_._249

Sesquiterpenoid and triterpenoid biosynthesis
1. (2E,6E)-farnesyl-diphosphate lyase [(3E,6E)-alpha-farnesene-forming], EC 4.2.3.46
   Farnesyldiphosphate ⇌ PPi + H+ + alpha-Farnesene  (cytosol)
   Genes: 1601_._18_._peg_._194

Drug metabolism - other enzymes
1. 5-fluorouridine monophosphate:diphosphate phospho-alpha-D-ribosyl-transferase, EC 2.4.2.10
   PRPP + 5-FU ⇌ PPi + 5-Fluorouridine monophosphate  (cytosol)
   Genes: 1601_._18_._peg_._827
2. 5'-deoxy-5-fluorocytidine aminohydrolase, EC 3.5.4.5
   H2O + H+ + 5'-Deoxy-5-fluorocytidine ⇌ NH3 + Doxifluridine  (cytosol)
   Genes: 1601_._18_._peg_._240

C5-Branched dibasic acid metabolism
1. methyloxaloacetate carboxy-lyase (2-oxobutanoate-forming), EC 4.1.1.3
   CO2 + 2-Oxobutyrate ⇌ H+ + Methyloxaloacetate  (cytosol)
   Genes: 1601_._18_._peg_._1613

Tyrosine metabolism
1. 3,4-Dihydroxyphenylethyleneglycol:NAD+ oxidoreductase, EC 1.1.1.1
   NAD + 3,4-Dihydroxyphenylethyleneglycol ⇌ NADH + H+ + 3,4-Dihydroxymandelaldehyde  (cytosol)
   Genes: 1601_._18_._peg_._1467 or 1601_._18_._peg_._802 or 1601_._18_._peg_._873

sedoheptulose bisphosphate bypass
1. ATP:Sedoheptulose 7-phosphate 1-phosphotransferase, EC 2.7.1.11
   ATP + Sedoheptulose7-phosphate ⇌ ADP + H+ + Sedoheptulose 1,7-bisphosphate  (cytosol)
   Genes: 1601_._18_._peg_._360 or (1601_._18_._peg_._172 or 1601_._18_._peg_._915)

Polyketide sugar unit biosynthesis
1. dTDP-4-amino-4,6-dideoxy-D-glucose ammonia-lyase(dTDP-3-oxo-4,6-dideoxy-D-glucose-forming), EC 4.3.1.-
   dTDP-4-amino-4,6-dideoxy-D-glucose ⇌ NH3 + dTDP-3-oxo-4,6-dideoxy-D-glucose  (cytosol)
   Genes: 1601_._18_._peg_._1403

pentose phosphate pathway (oxidative branch) I
1. D-glucose-6-phosphate:NADP+ 1-oxidoreductase, EC 1.1.1.363, 1.1.1.49
   NADP + D-glucose-6-phosphate ⇌ NADPH + H+ + 6-phospho-D-glucono-1-5-lactone  (cytosol)
   Genes: 1601_._18_._peg_._1875

2'-deoxymugineic acid phytosiderophore biosynthesis
1. S-adenosyl-L-methionine:S-adenosyl-L-methionine 3-amino-3-carboxypropyltransferase, EC 2.5.1.43
   3 S-Adenosyl-L-methionine ⇌ 4 H+ + 3 5-Methylthioadenosine + Nicotianamine  (cytosol)
   Genes: 1601_._18_._peg_._640

superpathway of pentose and pentitol degradation
1. D-Arabinonate hydro-lyase, EC 4.2.1.5
   D-Arabinonate ⇌ H2O + 2-Dehydro-3-deoxy-D-xylonate  (cytosol)
   Genes: 1601_._18_._peg_._1665

superpathway of chorismate metabolism
1. 1,4-dihydroxy-2-naphthoate octaprenyltransferase, EC 2.5.1.74
   1-4-Dihydroxy-2-naphthoate + Farnesylfarnesylgeraniol → CO2 + PPi + 2-Demethylmenaquinol 8  (cytosol)
2. S-adenosylmethione:2-demthylmenaquinole methyltransferase (menaquinone 8), EC 2.1.1.163
   S-Adenosyl-L-methionine + 2-Demethylmenaquinol 8 → S-Adenosyl-homocysteine + H+ + Menaquinol 8  (cytosol)

enterobacterial common antigen biosynthesis
1. UDP-N-acetyl-D-glucosamine:undecaprenyl-phosphate N-acetyl-D-glucosamine phosphotransferase, EC 2.7.8.33
   UDP-N-acetylglucosamine + Undecaprenylphosphate → UMP + Undecaprenyl diphospho N-acetyl-glucosamine  (cytosol)

L-isoleucine degradation I
1. (S)-3-methyl-2-oxopentanoate:NAD+ 2-oxidoreductase (CoA-methylbutanoylating), EC 1.2.1.-, 1.2.1.25
   NAD + CoA + 3MOP → NADH + CO2 + 2-Methylbutyryl-CoA  (cytosol)

L-leucine degradation I
1. 4-methyl-2-oxopentanoate:NAD+ oxidoreductase (CoA-mehtylpropanoylating), EC 1.2.1.25
   NAD + CoA + 4MOP → NADH + CO2 + Isovaleryl-CoA  (cytosol)